One subsystem of Lactobacillus delbrueckii subsp. bulgaricus ATCC 11842 (Tjmoutinho/Lactobacillus), a genome-scale metabolic model of Lactobacillus delbrueckii subsp. bulgaricus ATCC 11842 = JCM 1002: 10 reactions and 8 genes.
The model file names no subsystems; reactions are grouped by the subsystem or pathway that their identifiers have in BiGG, VMH, KEGG or MetaCyc, so a group may be only a fragment of its pathway.

- H2O + Nicotinamide -> NH3 + Niacin in the cytosol. Nicotinamide amidohydrolase (EC 3.5.1.19, 3.5.1.4), encoded by 390333_._7_._peg_._288.
- PPi + Nicotinate ribonucleotide <-> PRPP + Niacin in the cytosol. Nicotinate D-ribonucleotide:diphosphate phosphoribosyltransferase (EC 2.4.2.11), encoded by 390333_._7_._peg_._286.
- H+ + PRPP + Quinolinate -> CO2 + PPi + Nicotinate ribonucleotide in the cytosol. Nicotinate-nucleotide:pyrophosphate phosphoribosyltransferase (carboxylating) (EC 2.4.2.19), encoded by 390333_._7_._peg_._265.
- H2O + Nicotinate ribonucleotide -> Phosphate + Nicotinate D-ribonucleoside in the cytosol. Nicotinate D-ribonucleotide phosphohydrolase (EC 3.1.3.5), encoded by 390333_._7_._peg_._1221.
- ATP + Nicotinate ribonucleotide <-> PPi + Deamido-NAD in the cytosol. ATP:nicotinamide-nucleotide adenylyltransferase (EC 2.7.7.1, 2.7.7.18), encoded by 390333_._7_._peg_._1349 or 390333_._7_._peg_._1349.
- ATP + NH3 + Deamido-NAD -> NAD + PPi + AMP + 2 H+ in the cytosol. deamido-NAD+:ammonia ligase (AMP-forming) (EC 6.3.1.5, 6.3.5.1), encoded by 390333_._7_._peg_._408.
- ATP + NAD <-> NADP + ADP + H+ in the cytosol. ATP:NAD+ 2'-phosphotransferase (EC 2.7.1.23), encoded by 390333_._7_._peg_._534.
- H2O + Nicotinamide ribonucleotide -> Phosphate + N-Ribosylnicotinamide in the cytosol. Nicotinamide ribonucleotide phosphohydrolase (EC 3.1.3.5), encoded by 390333_._7_._peg_._1221.
- ATP + N-Ribosylnicotinamide <-> ADP + H+ + Nicotinamide ribonucleotide in the cytosol. ATP:N-ribosylnicotinamide 5'-phosphotransferase (EC 2.7.1.22), encoded by 390333_._7_._peg_._1177.
- ATP + Nicotinamide ribonucleotide <-> NAD + PPi in the cytosol. ATP:nicotinamide-nucleotide adenylyltransferase (EC 2.7.7.1, 2.7.7.18), encoded by 390333_._7_._peg_._1349.

Subsystem: Nicotinate and nicotinamide metabolism